Pyruvate metabolism in an organism or community that the file does not name
Subsystem of SRR9275155.asm1 (Gibbons-Lab/2021_microbiome_course_data), a genome-scale metabolic model of an organism or community that the file does not name. It holds 18 reactions and 23 genes.
The model file names no subsystems; reactions are grouped by the subsystem or pathway that their identifiers have in BiGG, VMH, KEGG or MetaCyc, so a group may be only a fragment of its pathway.

1. AADb
   Acetate + ATP <-> Acetyl-adenylate + Diphosphate  (cytosol)
   Genes: k141_49_4

2. AADa
   Acetyl-adenylate + CoA <-> Acetyl-CoA + AMP  (cytosol)
   Genes: k141_49_4

3. Acetaldehyde dehydrogenase (acetylating), EC 1.2.1.10
   Acetaldehyde + CoA + NAD+ <-> Acetyl-CoA + H+ + NADH  (cytosol)
   Genes: k141_92_26 or k141_95_13

4. Phosphotransacetylase, EC 2.3.1.8
   Acetyl-CoA + Phosphate <-> Acetyl phosphate + CoA  (cytosol)
   Genes: k141_126_17 or k141_166_5 or k141_171_137

5. Acetate kinase, EC 2.7.2.1, 2.7.2.15
   Acetate + ATP <-> Acetyl phosphate + ADP  (cytosol)
   Genes: k141_139_98 or k141_171_138

6. Succinyl-CoA:acetate CoA transferase, EC 2.8.3.18
   Acetate + Succinyl-CoA <-> Acetyl-CoA + Succinate  (cytosol)
   Genes: k141_47_18

7. 2-alpha-Hydroxyethylthiamine diphosphate lipoamide
   Hydroxy ethyl Thiamin diphosphate + Lipoamide <-> S-Acetyldihydrolipoamide + Thiamine diphosphate  (cytosol)

8. Acetyl-CoA synthetase, EC 6.2.1.1
   Acetate + ATP + CoA -> Acetyl-CoA + AMP + Diphosphate  (cytosol)
   Genes: k141_154_29 or k141_49_4

9. Aldose reductase (acetol)
   Acetol cytosol + H+ + NADPH -> (S)-Propane-1,2-diol + NADP+  (cytosol)
   Genes: k141_95_13

10. D-lactate dehydrogenase, EC 1.1.1.28
   D-Lactate + NAD+ <-> H+ + NADH + Pyruvate  (cytosol)
   Genes: k141_44_5

11. D3AIBT
   D-3-Amino-isobutanoate + Pyruvate <-> 2-Methyl-3-oxopropanoate + L-Alanine  (cytosol)

12. Pyruvate formate lyase, EC 2.3.1.54
   CoA + Pyruvate -> Acetyl-CoA + Formate  (cytosol)
   Genes: k141_118_32 or k141_131_40 or (k141_118_31 and k141_118_32) or (k141_131_39 and k141_131_40)

13. Pyruvate flavodoxin oxidoreductase, EC 1.2.7.-, 1.2.7.1
   CoA + Flavodoxin (oxidized) - obsolete + H+ + Pyruvate -> Acetyl-CoA + CO2 + Flavodoxin (reduced) - obsolete  (cytosol)
   Genes: k141_153_24 and k141_35_11

14. Sodium transport out via ABC system, EC 3.6.3.15, 3.6.3.7
   ATP [cytosol] + H2O [cytosol] + Sodium [cytosol] -> ADP [cytosol] + H+ [cytosol] + Sodium [extracellular space] + Phosphate [cytosol]
   Genes: k141_48_26 or (k141_174_6 and k141_174_7)

15. Oxaloacetate decarboxylase, EC 1.1.1.38, 1.1.1.40, 4.1.1.3
   H+ + Oxaloacetate -> CO2 + Pyruvate  (cytosol)
   Genes: k141_126_17 or k141_44_16 or (k141_44_16 and k141_73_15)

16. Oxaloacetate decarboxylase sodium pump
   H+ [cytosol] + 2 Sodium [cytosol] + Oxaloacetate [cytosol] -> CO2 [cytosol] + 2 Sodium [periplasm] + Pyruvate [cytosol]
   Genes: k141_44_16

17. Alcohol dehydrogenase  reverse rxn  acetaldehyde   ethanol, EC 1.1.1.1, 1.1.1.71
   Acetaldehyde + H+ + NADH <-> Ethanol + NAD+  (cytosol)
   Genes: k141_152_67

18. Alcohol dehydrogenase (ethanol), EC 1.1.1.1, 1.1.1.71
   Ethanol + NAD+ <-> Acetaldehyde + H+ + NADH  (cytosol)
   Genes: k141_92_26 or k141_95_13